One subsystem of AGORA 1.03 Delftia acidovorans SPH-1, a genome-scale metabolic model of Delftia acidovorans SPH-1: 6 reactions and 8 genes.

1. arabinose-5-phosphate isomerase, EC 5.3.1.13
   D-ribulose 5-phosphate(2-) ⇌ D-Arabinose 5-phosphate  (cytosol)
   Genes: g.1274.peg.5222

2. D-arabitol dehydrogenase, EC 1.1.1.11
   D-Arabitol + NAD+ ⇌ H+ + NADH + D-xylulose  (cytosol)
   Genes: g.1274.peg.5357 or g.1274.peg.5357

3. xylose isomerase, EC 5.3.1.5
   aldehydo-D-xylose ⇌ D-xylulose  (cytosol)
   Genes: g.1274.peg.5401 or g.1274.peg.5510

4. L-arabinose isomerase, EC 5.3.1.4, 5.3.1.5
   L-arabinose ⇌ L-Ribulose  (cytosol)
   Genes: g.1274.peg.6010 or g.1274.peg.3962

5. D ribose aldose ketose isomerase
   D-ribose ⇌ D-ribulose  (cytosol)
   Genes: g.1274.peg.4950

6. L-ribulose-5-phosphate 3-epimerase
   L-Ribulose 5-phosphate ⇌ L-Xylulose 5-phosphate  (cytosol)
   Genes: 398578.3.peg.721

Subsystem: Pentose and glucuronate interconversions